bigg_iAF692-sbml3 (dengxiao01/model_contorl): Pyrimidine metabolism
Organism: Methanosarcina barkeri str. Fusaro
3 reactions and 5 genes.
The model file names no subsystems; reactions are grouped by the subsystem or pathway that their identifiers have in BiGG, VMH, KEGG or MetaCyc, so a group may be only a fragment of its pathway.

1. mnxr146526c3, EC 1.6.4.5, 1.8.1.9
   thioredoxin disulfide + NADPH → NADP(+) + Thioredoxin  (cytoplasm)
   Genes: Mbar_A2898 or Thioredoxin [Mbar_A2310] or Mbar_A0633

2. mnxr155691c3, EC 3.5.4.12
   H(+) + dCMP + H2O ⇌ dUMP + NH4(+)  (cytoplasm)
   Genes: Mbar_A0853

3. mnxr97432c3, EC 3.5.2.2
   5,6-dihydrouracil + H2O → H(+) + 3-(carbamoylamino)propanoate  (cytoplasm)
   Genes: Hydantoinase [Mbar_A2491] or Hydantoinase [Mbar_A2490] or Hydantoinase [Mbar_A1068] or Hydantoinase [Mbar_A1067] or Hydantoinase [Mbar_A0141]

Genes: Mbar_A2898, Thioredoxin, Mbar_A0633, Mbar_A0853, Hydantoinase